One subsystem of Model Exported from COBRA Toolbox (emilpaulitz/PCM), a genome-scale metabolic model of Arabidopsis thaliana: 6 reactions and 7 genes.

1. isopentenyl-diphosphate Delta3-Delta2-isomerase, EC 5.3.3.2
   [PR0101] Isopentenyl_diphosphate <=> Dimethylallyl_diphosphate  (chloroplast)
   Genes: lcl_JACBKZ010000008.1_prot_KAF5944130.1_823

2. 1-deoxy-D-xylulose-5-phosphate_isomeroreductase, EC 1.1.1.267
   NADP+ + 2-C-Methyl-D-erythritol_4-phosphate <=> NADPH + H+, proton + 1-Deoxy-D-xylulose_5-phosphate  (chloroplast)
   Genes: lcl_JACBKZ010000001.1_prot_KAF5961911.1_2995

3. 1-deoxy-D-xylulose-5-phosphate_synthase, EC 2.2.1.7
   Pyruvate + H+, proton + Glyceraldehyde 3-phosphate => CO2, carbon dioxide + 1-Deoxy-D-xylulose_5-phosphate  (chloroplast)
   Genes: HYC85_005054 or lcl_JACBKZ010000005.1_prot_KAF5951026.1_1790

4. 2-C-methyl-D-erythritol 4-phosphate cytidylyltransferase, EC 2.7.7.60
   Cytidine triphosphate + H+, proton + 2-C-Methyl-D-erythritol_4-phosphate <=> Diphosphate, Pyrophosphate + 4-Cytidine_5-diphospho-2-C-methyl-D-erythritol  (chloroplast)
   Genes: HYC85_010045

5. CDP-ME_kinase, EC 2.7.1.148
   Adenosine 5-triphosphate + 4-Cytidine_5-diphospho-2-C-methyl-D-erythritol => Adenosine 5-diphosphate + H+, proton + 2-Phospho-4-cytidine_5-diphospho-2-C-methyl-D-erythritol  (chloroplast)

6. 2-Phospho-4-(cytidine 5'-diphospho)-2-C-methyl-D-erythritol CMP-lyase (cyclizing), EC 4.6.1.12
   2-Phospho-4-cytidine_5-diphospho-2-C-methyl-D-erythritol => Cytidine 5-monophosphate + 2-C-Methyl-D-erythritol 2 4-cyclodiphosphate  (chloroplast)
   Genes: HYC85_026441 or lcl_JACBKZ010000013.1_prot_KAF5935312.1_627

Genes: lcl_JACBKZ010000008.1_prot_KAF5944130.1_823, HYC85_026441, lcl_JACBKZ010000013.1_prot_KAF5935312.1_627, HYC85_005054, lcl_JACBKZ010000005.1_prot_KAF5951026.1_1790, lcl_JACBKZ010000001.1_prot_KAF5961911.1_2995, HYC85_010045

Subsystem: MetaCyc:methylerythritol phosphate pathway I